fatty acid biosynthesis initiation I in an organism or community that the file does not name
Subsystem of GCA_029023865.1 (dienerlab/2026_strain_course), a genome-scale metabolic model of an organism or community that the file does not name. It holds 13 reactions and 9 genes.

1. Acetyl-CoA carbon-dioxide ligase, EC 2.1.3.15
   Acetyl-CoA + carboxybiotin => Malonyl-CoA + BIOT  (cytosol)
   Genes: CP118969_1_1747 and CP118969_1_1748

2. Malonyl-CoA:[acyl-carrier-protein] S-malonyltransferase, EC 2.3.1.85, 2.3.1.86
   Malonyl-CoA + ACP => CoA + Malonyl-acyl-carrierprotein-  (cytosol)
   Genes: CP118969_1_1143 or CP118969_1_1276 or CP118969_1_1733 or CP118969_1_1753 or CP118969_1_1754

3. Octanoyl-[acyl-carrier protein]:malonyl-[acyl-carrier-protein] C-acyltransferase (decarboxylating), EC 2.3.1.180
   H+ + Octanoyl-ACP + Malonyl-acyl-carrierprotein- => CO2 + 3-oxodecanoyl-acp + ACP  (cytosol)
   Genes: CP118969_1_1143 or CP118969_1_1276 or CP118969_1_1733 or CP118969_1_1752 or CP118969_1_1753 or CP118969_1_1756

4. acetyl-CoA:[acyl-carrier-protein] S-acetyltransferase, EC 2.3.1.180
   Acetyl-CoA + ACP <=> CoA + Acetyl-ACP  (cytosol)
   Genes: CP118969_1_1143 or CP118969_1_1276 or CP118969_1_1733 or CP118969_1_1753 or CP118969_1_1756

5. Acyl-[acyl-carrier-protein]:malonyl-[acyl-carrier-protein] C-acyltransferase (decarboxylating), EC 2.3.1.180
   H+ + Malonyl-acyl-carrierprotein- + Acetyl-ACP => CO2 + Acetoacetyl-ACP + ACP  (cytosol)
   Genes: CP118969_1_1143 or CP118969_1_1276 or CP118969_1_1733 or CP118969_1_1752 or CP118969_1_1753 or CP118969_1_1756

6. Tetradecanoyl-[acyl-carrier protein]:malonyl-[acyl-carrier-protein] C-acyltransferase (decarboxylating), EC 2.3.1.180
   H+ + Myristoyl-ACP + Malonyl-acyl-carrierprotein- => CO2 + 3-oxohexadecanoyl-acp + ACP  (cytosol)
   Genes: CP118969_1_1143 or CP118969_1_1276 or CP118969_1_1733 or CP118969_1_1752 or CP118969_1_1753 or CP118969_1_1756

7. dodecanoyl-[acyl-carrier-protein]:malonyl-[acyl-carrier-protein] C-acyltransferase (decarboxylating), EC 2.3.1.180
   H+ + Dodecanoyl-ACP + Malonyl-acyl-carrierprotein- => CO2 + 3-oxotetradecanoyl-acp + ACP  (cytosol)
   Genes: CP118969_1_1143 or CP118969_1_1276 or CP118969_1_1733 or CP118969_1_1752 or CP118969_1_1753 or CP118969_1_1756

8. butyryl-[acyl-carrier protein]:malonyl-[acyl-carrier-protein] C-acyltransferase (decarboxylating), EC 2.3.1.180
   H+ + Butyryl-ACP + Malonyl-acyl-carrierprotein- => CO2 + 3-Oxohexanoyl-[acp] + ACP  (cytosol)
   Genes: CP118969_1_1143 or CP118969_1_1276 or CP118969_1_1733 or CP118969_1_1752 or CP118969_1_1753 or CP118969_1_1756

9. Decanoyl-[acyl-carrier protein]:malonyl-[acyl-carrier-protein] C-acyltransferase (decarboxylating), EC 2.3.1.180
   H+ + Decanoyl-ACP + Malonyl-acyl-carrierprotein- => CO2 + 3-oxododecanoyl-acp + ACP  (cytosol)
   Genes: CP118969_1_1143 or CP118969_1_1276 or CP118969_1_1733 or CP118969_1_1752 or CP118969_1_1753 or CP118969_1_1756

10. hexanoyl-[acyl-carrier protein]:malonyl-[acyl-carrier-protein] C-acyltransferase (decarboxylating), EC 2.3.1.180
   H+ + Hexanoyl-ACP + Malonyl-acyl-carrierprotein- => CO2 + 3-oxooctanoyl-acp + ACP  (cytosol)
   Genes: CP118969_1_1143 or CP118969_1_1276 or CP118969_1_1733 or CP118969_1_1752 or CP118969_1_1753 or CP118969_1_1756

11. beta-ketoacyl-ACP synthase (2), EC 2.3.1.180
   H+ + Acetyl-CoA + Malonyl-acyl-carrierprotein- => CO2 + CoA + Acetoacetyl-ACP  (cytosol)
   Genes: CP118969_1_1756

12. Acetyl-CoA:carbon-dioxide ligase (ADP-forming), EC 2.1.3.15
   Acetyl-CoA + Carboxybiotin-carboxyl-carrier protein => Malonyl-CoA + Holo-[carboxylase]  (cytosol)
   Genes: CP118969_1_1747 and CP118969_1_1748

13. dTDP-4-amino-4,6-dideoxy-D-glucose acetyltransferase, EC 2.3.1.39
   Acetyl-CoA + dTDP-4-amino-4,6-dideoxy-D-galactose => H+ + CoA + dTDP-4-acetamido-4,6-dideoxy-D-galactose  (cytosol)
   Genes: CP118969_1_1754

Genes: CP118969_1_1747, CP118969_1_1748, CP118969_1_1143, CP118969_1_1276, CP118969_1_1733, CP118969_1_1752, CP118969_1_1753, CP118969_1_1756, CP118969_1_1754